One subsystem of Model Exported from COBRA Toolbox (emilpaulitz/PCM), a genome-scale metabolic model of an organism or community that the file does not name: 5 reactions and 6 genes.

reaction | equation | compartment | EC | gene rule | PMID
rxn07456 | 2 Adenosine 5-triphosphate + Ammonia + Bicarbonate => 2 Adenosine 5-diphosphate + Orthophosphate + 2 H+, proton + Carbamoyl phosphate | chloroplast | 6.3.5.5 | ATws_4_1G36770 or ATws_4_3G36590 | -
2-(Nomega-L-arginino)succinate arginine-lyase (fumarate-forming) | N-(L-Arginino)succinate <=> L-Arginine + 2 H+, proton + Fumarate | chloroplast | 4.3.2.1 | ATws_4_5G19130 | -
L-arginine amidinohydrolase | H2O, water + L-Arginine <=> L-Ornithine + Urea | chloroplast | 3.5.3.1 | At4g08870 | -
Carbamoyl-phosphate:L-ornithine carbamoyltransferase | L-Ornithine + Carbamoyl phosphate <=> Orthophosphate + L-Citrulline | chloroplast | 2.1.3.3 | ATws_4_1G68000 | -
L-Citrulline:L-aspartate ligase (AMP-forming) | Adenosine 5-triphosphate + Aspartate + L-Citrulline => Diphosphate, Pyrophosphate + Adenosine 5-monophosphate + N-(L-Arginino)succinate | chloroplast | 6.3.4.5 | ATws_4_4G32010 | -

Subsystem: MetaCyc:urea cycle